partial TCA cycle (obligate autotrophs) in an organism or community that the file does not name
Subsystem of output_orthofinder_from_HS (PaulineGHG/aucomana), a genome-scale metabolic model of an organism or community that the file does not name. It holds 8 reactions and 12 genes.

reaction | equation | compartment | EC | gene rule | PMID
fumarate hydratase | (S)-malate <-> H2O + fumarate | cytosol | - | (ECIAI1_4352) or (ECIAI1_1662) or (ECIAI1_1663) | -
fumarate reductase, iron-sulfur protein | an electron-transfer quinone + succinate <-> an electron-transfer quinol + fumarate | cytosol | - | (ECIAI1_4391) or (ECIAI1_0698) or (ECIAI1_4390) | -
malate dehydrogenase (acceptor) | an electron-transfer quinone + (S)-malate <-> an electron-transfer quinol + oxaloacetate | cytosol | - | ECIAI1_2294 | -
citrate (Si)-synthase | acetyl-CoA + H2O + oxaloacetate -> citrate + CoA + H+ | cytosol | - | ECIAI1_0694 | -
aconitate hydratase 1 | citrate <-> cis-aconitate + H2O | cytosol | - | (ECIAI1_1299) or (ECIAI1_0116) | -
cis-aconitate hydratase | cis-aconitate + H2O <-> D-threo-isocitrate | cytosol | - | (ECIAI1_1299) or (ECIAI1_0116) | -
isocitrate dehydrogenase, NADP-dependent | D-threo-isocitrate + NADP+ <-> 2-oxoglutarate + NADPH + CO2 | cytosol | - | ECIAI1_1174 | -
phosphoenolpyruvate carboxylase | phosphoenolpyruvate + hydrogencarbonate -> phosphate + oxaloacetate | cytosol | - | ECIAI1_4164 | -